glycerol-3-phosphate to fumarate electron transfer in an organism or community that the file does not name
Subsystem of GCA_029023785.1 (dienerlab/2026_strain_course), a genome-scale metabolic model of an organism or community that the file does not name. It holds 7 reactions and 1 gene.

1. glycerol-3-phosphate dehydrogenase (menaquinone 7) (rxn05739_c0), EC 1.1.5.3
   Glycerol-3-phosphate + Menaquinone 7 -> Glycerone-phosphate + mql7  (cytosol)
   Genes: CP118955_1_324

2. sn-glycerol 3-phosphate:ubiquinone-8 oxidoreductase (rxn08556_c0), EC 1.1.5.3
   Glycerol-3-phosphate + Ubiquinone-8 -> Glycerone-phosphate + Ubiquinol-8  (cytosol)
   Genes: CP118955_1_324

3. glycerol-3-phosphate dehydrogenase (menaquinone-8) (rxn08557_c0), EC 1.1.5.3
   Glycerol-3-phosphate + Menaquinone 8 -> Glycerone-phosphate + Menaquinol 8  (cytosol)
   Genes: CP118955_1_324

4. anaerobic glycerol-3-phosphate dehydrogenase (rxn08558_c0), EC 1.1.5.3
   Glycerol-3-phosphate + 2-Demethylmenaquinone 8 -> Glycerone-phosphate + 2-Demethylmenaquinol 8  (cytosol)
   Genes: CP118955_1_324

5. glycerol-3-phosphate dehydrogenase (methylmenaquinone 7) (rxn13709_c0), EC 1.1.5.3
   Glycerol-3-phosphate + methylmenaquinone 7 -> Glycerone-phosphate + methymenaquinol 7  (cytosol)
   Genes: CP118955_1_324

6. sn-glycerol 3-phosphate:ubiquinone oxidoreductase (rxn14017_c0), EC 1.1.5.3
   Glycerol-3-phosphate + Q -> Glycerone-phosphate + QH2  (cytosol)
   Genes: CP118955_1_324

7. sn-glycerol 3-phosphate:quinone oxidoreductase (rxn14229_c0), EC 1.1.5.3
   Glycerol-3-phosphate + Chinone -> Glycerone-phosphate + Quinol  (cytosol)
   Genes: CP118955_1_324